Fatty acid elongation in Halorhodospira halophila SL1
Subsystem of KBase model GCF_000015585.1, a genome-scale metabolic model of Halorhodospira halophila SL1. It holds 6 reactions and 1 gene.
The model file names no subsystems; reactions are grouped by the subsystem or pathway that their identifiers have in BiGG, VMH, KEGG or MetaCyc, so a group may be only a fragment of its pathway.

reaction | equation | compartment | EC | gene rule | PMID
Hexanoyl-CoA:acetyl-CoA C-acyltransferase | Acetyl-CoA + Hexanoyl-CoA ⇌ CoA + 3-Oxooctanoyl-CoA | cytosol | 2.3.1.16 | HHAL_RS08485 | -
Octanoyl-CoA:acetyl-CoA C-acyltransferase | Acetyl-CoA + Octanoyl-CoA ⇌ CoA + 3-Oxodecanoyl-CoA | cytosol | 2.3.1.16 | HHAL_RS08485 | -
myristoyl-CoA:acetylCoA C-myristoyltransferase | Acetyl-CoA + Myristoyl-CoA ⇌ CoA + 3-Oxopalmitoyl-CoA | cytosol | 2.3.1.155, 2.3.1.16 | HHAL_RS08485 | -
Decanoyl-CoA:acetyl-CoA C-acyltransferase | Acetyl-CoA + Decanoyl-CoA ⇌ CoA + 3-Oxododecanoyl-CoA | cytosol | 2.3.1.16 | HHAL_RS08485 | -
butanoyl-CoA:acetyl-CoA C-butanoyltransferase | Acetyl-CoA + Butyryl-CoA ⇌ CoA + 3-Oxohexanoyl-CoA | cytosol | 2.3.1.16, 2.3.1.9 | HHAL_RS08485 or HHAL_RS08485 | -
Lauroyl-CoA:acetyl-CoA C-acyltransferase | Acetyl-CoA + Lauroyl-CoA ⇌ CoA + 3-Oxotetradecanoyl-CoA | cytosol | 2.3.1.16 | HHAL_RS08485 | -